A KEGG organism pathway
Organism: Actinomyces sp. oral taxon 414 (Prokaryotes > Bacteria > Actinomycetota > Actinomyces)
The steps and any description are KEGG's general ones. This genome's genes are matched to them by orthology.

Reaction sequence 1 (genes listed for only part of it):
Step 1: Pyruvate => (R)-2-Methylmalate. Reaction R07399. No gene is listed for this step.
Step 2: (R)-2-Methylmalate <=> 2-Methylmaleate. (R)-2-Methylmalate <=> 2-Methylmaleate + H2O (R03896, EC 4.2.1.35). Catalysed by 3-isopropylmalate/(R)-2-methylmalate dehydratase large subunit: AM609_04600; 3-isopropylmalate/(R)-2-methylmalate dehydratase small subunit: AM609_04605.
Step 3: 2-Methylmaleate <=> D-erythro-3-Methylmalate. 2-Methylmaleate + H2O <=> D-erythro-3-Methylmalate (R03898, EC 4.2.1.35). Catalysed by 3-isopropylmalate/(R)-2-methylmalate dehydratase large subunit: AM609_04600; 3-isopropylmalate/(R)-2-methylmalate dehydratase small subunit: AM609_04605.
Step 4: D-erythro-3-Methylmalate <=> 2-Oxobutanoate. 2-Oxobutanoate + CO2 + NADH + H+ <=> D-erythro-3-Methylmalate + NAD+ (R00994, EC 1.1.1.85). Catalysed by 3-isopropylmalate dehydrogenase: AM609_03340.

Further reactions:
* Pyruvate => (S)-2-Acetolactate. (S)-2-Acetolactate + CO2 <=> 2 Pyruvate (R00226, EC 2.2.1.6). Catalysed by acetolactate synthase I/II/III large subunit: AM609_03295; acetolactate synthase I/III small subunit: AM609_03300.
* Itaconate <=> Itaconyl-CoA. ATP + Itaconate + CoA <=> ADP + Orthophosphate + Itaconyl-CoA (R02404, EC 6.2.1.5). Catalysed by succinyl-CoA synthetase alpha subunit: AM609_09200; succinyl-CoA synthetase beta subunit: AM609_09205.

This pathway is C5-Branched dibasic acid metabolism - Actinomyces sp. oral taxon 414.
KEGG pathway acq00660
Class: Metabolism > Carbohydrate metabolism
